One subsystem of iE2348C_1286 (pascalaldo/bigg_models_data), a genome-scale metabolic model of an organism or community that the file does not name: 248 reactions and 26 genes (part 2 of 2).
The model file names no subsystems; reactions are grouped by the subsystem or pathway that their identifiers have in BiGG, VMH, KEGG or MetaCyc, so a group may be only a fragment of its pathway.

reaction | equation | compartment | EC | gene rule | PMID
apolipoprotein N-acyltransferase (phosphatidylethanolamine, periplasm) | applipoprotein + phosphatidylethanolamine (dihexadecanoyl, n-C16:0) → 2-Acyl-sn-glycero-3-phosphoethanolamine (n-C16:0) + lipoprotein | periplasm | - | E2348C_0550 and E2348C_1762 | -
aldose reductase (acetol) | Acetol + H+ + NADH → (R)-Propane-1,2-diol + NAD+ | cytosol | - | E2348C_4258 | -
Glycerophosphodiester phosphodiesterase (Glycerophosphocholine) | sn-Glycero-3-phosphocholine + H2O → Choline + Glycerol 3-phosphate + H+ | cytosol | 3.1.4.2, 3.1.4.46 | E2348C_3689 | -
Glycerophosphodiester phosphodiesterase (Glycerophosphocholine) | sn-Glycero-3-phosphocholine + H2O → Choline + Glycerol 3-phosphate + H+ | periplasm | 3.1.4.2, 3.1.4.46 | E2348C_2382 | -
Glycerophosphodiester phosphodiesterase (Glycerophosphoserine) | Glycerophosphoserine + H2O → Glycerol 3-phosphate + H+ + L-Serine | cytosol | 3.1.4.46 | E2348C_3689 | -
Glycerophosphodiester phosphodiesterase (Glycerophosphoserine) | Glycerophosphoserine + H2O → Glycerol 3-phosphate + H+ + L-Serine | periplasm | 3.1.4.46 | E2348C_2382 | -
Glycerophosphodiester phosphodiesterase (Glycerophosphoinositol) | sn-Glycero-3-phospho-1-inositol + H2O → Glycerol 3-phosphate + H+ + myo-Inositol | cytosol | 3.1.4.44 | E2348C_3689 | -
Glycerophosphodiester phosphodiesterase (Glycerophosphoinositol) | sn-Glycero-3-phospho-1-inositol + H2O → Glycerol 3-phosphate + H+ + myo-Inositol | periplasm | 3.1.4.44 | E2348C_2382 | -
Lysophospholipase L2 (2-acylglycerophosphotidate, n-C12:0) | 2-dodecanoyl-sn-glycerol 3-phosphate + H2O → Dodecanoate (n-C12:0) + Glycerol 3-phosphate + 2 H+ | cytosol | 3.1.1.5 | E2348C_4126 | -
Lysophospholipase L2 (2-acylglycerophosphotidate, n-C14:0) | 2-tetradecanoyl-sn-glycerol 3-phosphate + H2O → Glycerol 3-phosphate + 2 H+ + tetradecanoate (n-C14:0) | cytosol | 3.1.1.5 | E2348C_4126 | -
Lysophospholipase L2 (2-acylglycerophosphotidate, n-C14:1) | 2-tetradec-7-enoyl-sn-glycerol 3-phosphate + H2O → Glycerol 3-phosphate + 2 H+ + tetradecenoate (n-C14:1) | cytosol | 3.1.1.5 | E2348C_4126 | -
Lysophospholipase L2 (2-acylglycerophosphotidate, n-C16:0) | 2-hexadecanoyl-sn-glycerol 3-phosphate + H2O → Glycerol 3-phosphate + 2 H+ + Hexadecanoate (n-C16:0) | cytosol | 3.1.1.5 | E2348C_4126 | -
Lysophospholipase L2 (2-acylglycerophosphotidate, n-C16:1) | 2-hexadec-9-enoyl-sn-glycerol 3-phosphate + H2O → Glycerol 3-phosphate + 2 H+ + Hexadecenoate (n-C16:1) | cytosol | - | E2348C_4126 | -
Lysophospholipase L2 (2-acylglycerophosphotidate, n-C18:0) | 2-octadecanoyl-sn-glycerol 3-phosphate + H2O → Glycerol 3-phosphate + 2 H+ + octadecanoate (n-C18:0) | cytosol | 3.1.1.5 | E2348C_4126 | -
Lysophospholipase L2 (2-acylglycerophosphotidate, n-C18:1) | 2-octadec-11-enoyl-sn-glycerol 3-phosphate + H2O → Glycerol 3-phosphate + 2 H+ + octadecenoate (n-C18:1) | cytosol | - | E2348C_4126 | -
Lysophospholipase L2 (2-acylglycerophosphoethanolamine, n-C12:0) | 2-Acyl-sn-glycero-3-phosphoethanolamine (n-C12:0) + H2O → Dodecanoate (n-C12:0) + sn-Glycero-3-phosphoethanolamine + H+ | cytosol | - | E2348C_4126 | -
Lysophospholipase L2 (2-acylglycerophosphoethanolamine, n-C14:0) | 2-Acyl-sn-glycero-3-phosphoethanolamine (n-C14:0) + H2O → sn-Glycero-3-phosphoethanolamine + H+ + tetradecanoate (n-C14:0) | cytosol | - | E2348C_4126 | -
Lysophospholipase L2 (2-acylglycerophosphoethanolamine, n-C14:1) | 2-Acyl-sn-glycero-3-phosphoethanolamine (n-C14:1) + H2O → sn-Glycero-3-phosphoethanolamine + H+ + tetradecenoate (n-C14:1) | cytosol | - | E2348C_4126 | -
Lysophospholipase L2 (2-acylglycerophosphoethanolamine, n-C16:0) | 2-Acyl-sn-glycero-3-phosphoethanolamine (n-C16:0) + H2O → sn-Glycero-3-phosphoethanolamine + H+ + Hexadecanoate (n-C16:0) | cytosol | 3.1.1.5 | E2348C_4126 | -
Lysophospholipase L2 (2-acylglycerophosphoethanolamine, n-C16:1) | 2-Acyl-sn-glycero-3-phosphoethanolamine (n-C16:1) + H2O → sn-Glycero-3-phosphoethanolamine + H+ + Hexadecenoate (n-C16:1) | cytosol | - | E2348C_4126 | -
Lysophospholipase L2 (2-acylglycerophosphoethanolamine, n-C18:0) | 2-Acyl-sn-glycero-3-phosphoethanolamine (n-C18:0) + H2O → sn-Glycero-3-phosphoethanolamine + H+ + octadecanoate (n-C18:0) | cytosol | 3.1.1.5 | E2348C_4126 | -
Lysophospholipase L2 (2-acylglycerophosphoethanolamine, n-C18:1) | 2-Acyl-sn-glycero-3-phosphoethanolamine (n-C18:1) + H2O → sn-Glycero-3-phosphoethanolamine + H+ + octadecenoate (n-C18:1) | cytosol | - | E2348C_4126 | -
Lysophospholipase L2 (2-acylglycerophosphoglycerol, n-C12:0) | 2-Acyl-sn-glycero-3-phosphoglycerol (n-C12:0) + H2O → Dodecanoate (n-C12:0) + Glycerophosphoglycerol + H+ | cytosol | - | E2348C_4126 | -
Lysophospholipase L2 (2-acylglycerophosphoglycerol, n-C14:0) | 2-Acyl-sn-glycero-3-phosphoglycerol (n-C14:0) + H2O → Glycerophosphoglycerol + H+ + tetradecanoate (n-C14:0) | cytosol | - | E2348C_4126 | -
Lysophospholipase L2 (2-acylglycerophosphoglycerol, n-C14:1) | 2-Acyl-sn-glycero-3-phosphoglycerol (n-C14:1) + H2O → Glycerophosphoglycerol + H+ + tetradecenoate (n-C14:1) | cytosol | - | E2348C_4126 | -
Lysophospholipase L2 (2-acylglycerophosphoglycerol, n-C16:0) | 2-Acyl-sn-glycero-3-phosphoglycerol (n-C16:0) + H2O → Glycerophosphoglycerol + H+ + Hexadecanoate (n-C16:0) | cytosol | - | E2348C_4126 | -
Lysophospholipase L2 (2-acylglycerophosphoglycerol, n-C16:1) | 2-Acyl-sn-glycero-3-phosphoglycerol (n-C16:1) + H2O → Glycerophosphoglycerol + H+ + Hexadecenoate (n-C16:1) | cytosol | - | E2348C_4126 | -
Lysophospholipase L2 (2-acylglycerophosphoglycerol, n-C18:0) | 2-Acyl-sn-glycero-3-phosphoglycerol (n-C18:0) + H2O → Glycerophosphoglycerol + H+ + octadecanoate (n-C18:0) | cytosol | - | E2348C_4126 | -
Lysophospholipase L2 (2-acylglycerophosphoglycerol, n-C18:1) | 2-Acyl-sn-glycero-3-phosphoglycerol (n-C18:1) + H2O → Glycerophosphoglycerol + H+ + octadecenoate (n-C18:1) | cytosol | - | E2348C_4126 | -
phosphatidylglycerol phosphate phosphatase (periplasm, n-C14:0) | H2O + Phosphatidylglycerophosphate (didodecanoyl, n-C12:0) → Phosphatidylglycerol (didodecanoyl, n-C12:0) + Phosphate | periplasm | 3.1.3.27 | E2348C_0353 or E2348C_1470 | -
cardiolipin synthase (periplasmic, n-C12:0) | 2 Phosphatidylglycerol (didodecanoyl, n-C12:0) ⇌ cardiolipin (tetradodecanoyl, n-C12:0) + Glycerol | periplasm | - | E2348C_0741 or E2348C_1375 | -
cardiolipin hydrolase (periplasm, n-C12:0) | cardiolipin (tetradodecanoyl, n-C12:0) + H2O → H+ + 1,2-didodecanoyl-sn-glycerol 3-phosphate + Phosphatidylglycerol (didodecanoyl, n-C12:0) | periplasm | - | - | -
Phosphatidate phosphatase (periplasmic, n-C12:0) | H2O + 1,2-didodecanoyl-sn-glycerol 3-phosphate → 1,2-Diacyl-sn-glycerol (didodecanoyl, n-C12:0) + Phosphate | periplasm | - | E2348C_1470 | -
Phospholipase A1 (phosphatidate, n-C12:0) (periplasm) | H2O + 1,2-didodecanoyl-sn-glycerol 3-phosphate → 2-dodecanoyl-sn-glycerol 3-phosphate + Dodecanoate (n-C12:0) | periplasm | 3.1.1.32 | E2348C_4121 | -
Phospholipase A2 (phosphatidate, n-C12:0) (periplasm) | H2O + 1,2-didodecanoyl-sn-glycerol 3-phosphate → 1-dodecanoyl-sn-glycerol 3-phosphate + Dodecanoate (n-C12:0) + H+ | periplasm | 3.1.1.4 | E2348C_4121 | -
Lysophospholipase L1 (2-acylglycerophosphotidate, n-C12:0) (periplasm) | 1-dodecanoyl-sn-glycerol 3-phosphate + H2O → Dodecanoate (n-C12:0) + Glycerol 3-phosphate + H+ | periplasm | 3.1.1.5 | E2348C_0433 | -
Phospholipase A1 (phosphatidylglycerol, n-C12:0) (periplasm) | H2O + Phosphatidylglycerol (didodecanoyl, n-C12:0) → 2-Acyl-sn-glycero-3-phosphoglycerol (n-C12:0) + Dodecanoate (n-C12:0) + H+ | periplasm | - | E2348C_4121 | -
Phospholipase A2 (phosphatidylglycerol, n-C12:0) (periplasm) | H2O + Phosphatidylglycerol (didodecanoyl, n-C12:0) → 1-Acyl-sn-glycero-3-phosphoglycerol (n-C12:0) + Dodecanoate (n-C12:0) + H+ | periplasm | - | E2348C_4121 | -
Lysophospholipase L1 (2-acylglycerophosphoglycerol, n-C12:0) (periplasm) | 1-Acyl-sn-glycero-3-phosphoglycerol (n-C12:0) + H2O → Dodecanoate (n-C12:0) + Glycerophosphoglycerol + H+ | periplasm | - | E2348C_0433 | -
Glycerophosphodiester phosphodiesterase (Glycerophosphoglycerol) | Glycerophosphoglycerol + H2O → Glycerol 3-phosphate + Glycerol + H+ | periplasm | 3.1.4.46 | E2348C_2382 | -
cardiolipin synthase (periplasmic, n-C14:0) | 2 Phosphatidylglycerol (ditetradecanoyl, n-C14:0) ⇌ cardiolipin (tetratetradecanoyl, n-C14:0) + Glycerol | periplasm | - | E2348C_1375 or E2348C_0741 | -
cardiolipin hydrolase (periplasm, n-C14:0) | cardiolipin (tetratetradecanoyl, n-C14:0) + H2O → H+ + 1,2-ditetradecanoyl-sn-glycerol 3-phosphate + Phosphatidylglycerol (ditetradecanoyl, n-C14:0) | periplasm | - | - | -
Phosphatidate phosphatase (periplasmic, n-C14:0) | H2O + 1,2-ditetradecanoyl-sn-glycerol 3-phosphate → 1,2-Diacyl-sn-glycerol (ditetradecanoyl, n-C14:0) + Phosphate | periplasm | - | E2348C_1470 | -
Phospholipase A1 (phosphatidate, n-C14:0) (periplasm) | H2O + 1,2-ditetradecanoyl-sn-glycerol 3-phosphate → 2-tetradecanoyl-sn-glycerol 3-phosphate + tetradecanoate (n-C14:0) | periplasm | 3.1.1.32 | E2348C_4121 | -
Phospholipase A2 (phosphatidate, n-C14:0) (periplasm) | H2O + 1,2-ditetradecanoyl-sn-glycerol 3-phosphate → 1-tetradecanoyl-sn-glycerol 3-phosphate + H+ + tetradecanoate (n-C14:0) | periplasm | 3.1.1.4 | E2348C_4121 | -
Lysophospholipase L1 (2-acylglycerophosphotidate, n-C14:0) (periplasm) | 1-tetradecanoyl-sn-glycerol 3-phosphate + H2O → Glycerol 3-phosphate + H+ + tetradecanoate (n-C14:0) | periplasm | 3.1.1.5 | E2348C_0433 | -
Phospholipase A1 (phosphatidylglycerol, n-C14:0) (periplasm) | H2O + Phosphatidylglycerol (ditetradecanoyl, n-C14:0) → 2-Acyl-sn-glycero-3-phosphoglycerol (n-C14:0) + H+ + tetradecanoate (n-C14:0) | periplasm | - | E2348C_4121 | -
Phospholipase A2 (phosphatidylglycerol, n-C14:0) (periplasm) | H2O + Phosphatidylglycerol (ditetradecanoyl, n-C14:0) → 1-Acyl-sn-glycero-3-phosphoglycerol (n-C14:0) + H+ + tetradecanoate (n-C14:0) | periplasm | - | E2348C_4121 | -
Lysophospholipase L1 (2-acylglycerophosphoglycerol, n-C14:0) (periplasm) | 1-Acyl-sn-glycero-3-phosphoglycerol (n-C14:0) + H2O → Glycerophosphoglycerol + H+ + tetradecanoate (n-C14:0) | periplasm | - | E2348C_0433 | -
cardiolipin synthase (periplasmic, n-C14:1) | 2 Phosphatidylglycerol (ditetradec-7-enoyl, n-C14:1) ⇌ cardiolipin (tetratetradec-7-enoyl, n-C14:1) + Glycerol | periplasm | - | E2348C_0741 or E2348C_1375 | -
cardiolipin hydrolase (periplasm, n-C14:1) | cardiolipin (tetratetradec-7-enoyl, n-C14:1) + H2O → H+ + 1,2-ditetradec-7-enoyl-sn-glycerol 3-phosphate + Phosphatidylglycerol (ditetradec-7-enoyl, n-C14:1) | periplasm | - | - | -
Phosphatidate phosphatase (periplasmic, n-C14:1) | H2O + 1,2-ditetradec-7-enoyl-sn-glycerol 3-phosphate → 1,2-Diacyl-sn-glycerol (ditetradec-7-enoyl, n-C14:1) + Phosphate | periplasm | - | E2348C_1470 | -
Phospholipase A1 (phosphatidate, n-C14:1) (periplasm) | H2O + 1,2-ditetradec-7-enoyl-sn-glycerol 3-phosphate → 2-tetradec-7-enoyl-sn-glycerol 3-phosphate + tetradecenoate (n-C14:1) | periplasm | 3.1.1.32 | E2348C_4121 | -
Phospholipase A2 (phosphatidate, n-C14:1) (periplasm) | H2O + 1,2-ditetradec-7-enoyl-sn-glycerol 3-phosphate → 1-tetradec-7-enoyl-sn-glycerol 3-phosphate + H+ + tetradecenoate (n-C14:1) | periplasm | 3.1.1.4 | E2348C_4121 | -
Lysophospholipase L1 (2-acylglycerophosphotidate, n-C14:1) (periplasm) | 1-tetradec-7-enoyl-sn-glycerol 3-phosphate + H2O → Glycerol 3-phosphate + H+ + tetradecenoate (n-C14:1) | periplasm | 3.1.1.5 | E2348C_0433 | -
Phospholipase A1 (phosphatidylglycerol, n-C14:1) (periplasm) | H2O + Phosphatidylglycerol (ditetradec-7-enoyl, n-C14:1) → 2-Acyl-sn-glycero-3-phosphoglycerol (n-C14:1) + H+ + tetradecenoate (n-C14:1) | periplasm | - | E2348C_4121 | -
Phospholipase A2 (phosphatidylglycerol, n-C14:1) (periplasm) | H2O + Phosphatidylglycerol (ditetradec-7-enoyl, n-C14:1) → 1-Acyl-sn-glycero-3-phosphoglycerol (n-C14:1) + H+ + tetradecenoate (n-C14:1) | periplasm | - | E2348C_4121 | -
Lysophospholipase L1 (2-acylglycerophosphoglycerol, n-C14:1) (periplasm) | 1-Acyl-sn-glycero-3-phosphoglycerol (n-C14:1) + H2O → Glycerophosphoglycerol + H+ + tetradecenoate (n-C14:1) | periplasm | - | E2348C_0433 | -
cardiolipin synthase (periplasmic, n-C16:0) | 2 Phosphatidylglycerol (dihexadecanoyl, n-C16:0) ⇌ cardiolipin (tetrahexadecanoyl, n-C16:0) + Glycerol | periplasm | - | E2348C_0741 or E2348C_1375 | -
cardiolipin hydrolase (periplasm, n-C16:0) | cardiolipin (tetrahexadecanoyl, n-C16:0) + H2O → H+ + 1,2-dihexadecanoyl-sn-glycerol 3-phosphate + Phosphatidylglycerol (dihexadecanoyl, n-C16:0) | periplasm | - | - | -
Phosphatidate phosphatase (periplasmic, n-C16:0) | H2O + 1,2-dihexadecanoyl-sn-glycerol 3-phosphate → 1,2-Diacyl-sn-glycerol (dihexadecanoyl, n-C16:0) + Phosphate | periplasm | 3.1.3.4 | E2348C_1470 | -
Phospholipase A1 (phosphatidate, n-C16:0) (periplasm) | H2O + 1,2-dihexadecanoyl-sn-glycerol 3-phosphate → 2-hexadecanoyl-sn-glycerol 3-phosphate + Hexadecanoate (n-C16:0) | periplasm | 3.1.1.32 | E2348C_4121 | -
Phospholipase A2 (phosphatidate, n-C16:0) (periplasm) | H2O + 1,2-dihexadecanoyl-sn-glycerol 3-phosphate → 1-hexadecanoyl-sn-glycerol 3-phosphate + H+ + Hexadecanoate (n-C16:0) | periplasm | 3.1.1.4 | E2348C_4121 | -
Lysophospholipase L1 (2-acylglycerophosphotidate, n-C16:0) (periplasm) | 1-hexadecanoyl-sn-glycerol 3-phosphate + H2O → Glycerol 3-phosphate + H+ + Hexadecanoate (n-C16:0) | periplasm | 3.1.1.5 | E2348C_0433 | -
apolipoprotein N-acyltransferase (phosphatidylglycerol, periplasm) | applipoprotein + Phosphatidylglycerol (dihexadecanoyl, n-C16:0) → 2-Acyl-sn-glycero-3-phosphoglycerol (n-C16:0) + lipoprotein | periplasm | - | E2348C_0550 and E2348C_1762 | -
Phospholipase A1 (phosphatidylglycerol, n-C16:0) (periplasm) | H2O + Phosphatidylglycerol (dihexadecanoyl, n-C16:0) → 2-Acyl-sn-glycero-3-phosphoglycerol (n-C16:0) + H+ + Hexadecanoate (n-C16:0) | periplasm | - | E2348C_4121 | -
Phospholipase A2 (phosphatidylglycerol, n-C16:0) (periplasm) | H2O + Phosphatidylglycerol (dihexadecanoyl, n-C16:0) → 1-Acyl-sn-glycero-3-phosphoglycerol (n-C16:0) + H+ + Hexadecanoate (n-C16:0) | periplasm | - | E2348C_4121 | -
Lysophospholipase L1 (2-acylglycerophosphoglycerol, n-C16:0) (periplasm) | 1-Acyl-sn-glycero-3-phosphoglycerol (n-C16:0) + H2O → Glycerophosphoglycerol + H+ + Hexadecanoate (n-C16:0) | periplasm | - | E2348C_0433 | -
cardiolipin synthase (periplasmic, n-C16:1) | 2 Phosphatidylglycerol (dihexadec-9-enoyl, n-C16:1) ⇌ cardiolipin (tetrahexadec-9-enoyl, n-C16:1) + Glycerol | periplasm | - | E2348C_1375 or E2348C_0741 | -
cardiolipin hydrolase (periplasm, n-C16:1) | cardiolipin (tetrahexadec-9-enoyl, n-C16:1) + H2O → H+ + 1,2-dihexadec-9-enoyl-sn-glycerol 3-phosphate + Phosphatidylglycerol (dihexadec-9-enoyl, n-C16:1) | periplasm | - | - | -
Phosphatidate phosphatase (periplasmic, n-C16:1) | H2O + 1,2-dihexadec-9-enoyl-sn-glycerol 3-phosphate → 1,2-Diacyl-sn-glycerol (dihexadec-9-enoyl, n-C16:1) + Phosphate | periplasm | - | E2348C_1470 | -
Phospholipase A1 (phosphatidate, n-C16:1) (periplasm) | H2O + 1,2-dihexadec-9-enoyl-sn-glycerol 3-phosphate → 2-hexadec-9-enoyl-sn-glycerol 3-phosphate + Hexadecenoate (n-C16:1) | periplasm | - | E2348C_4121 | -
Phospholipase A2 (phosphatidate, n-C16:1) (periplasm) | H2O + 1,2-dihexadec-9-enoyl-sn-glycerol 3-phosphate → 1-hexadec-9-enoyl-sn-glycerol 3-phosphate + H+ + Hexadecenoate (n-C16:1) | periplasm | - | E2348C_4121 | -
Lysophospholipase L1 (2-acylglycerophosphotidate, n-C16:1) (periplasm) | 1-hexadec-9-enoyl-sn-glycerol 3-phosphate + H2O → Glycerol 3-phosphate + H+ + Hexadecenoate (n-C16:1) | periplasm | - | E2348C_0433 | -
Phospholipase A1 (phosphatidylglycerol, n-C16:1) (periplasm) | H2O + Phosphatidylglycerol (dihexadec-9-enoyl, n-C16:1) → 2-Acyl-sn-glycero-3-phosphoglycerol (n-C16:1) + H+ + Hexadecenoate (n-C16:1) | periplasm | - | E2348C_4121 | -
Phospholipase A2 (phosphatidylglycerol, n-C16:1) (periplasm) | H2O + Phosphatidylglycerol (dihexadec-9-enoyl, n-C16:1) → 1-Acyl-sn-glycero-3-phosphoglycerol (n-C16:1) + H+ + Hexadecenoate (n-C16:1) | periplasm | - | E2348C_4121 | -
Lysophospholipase L1 (2-acylglycerophosphoglycerol, n-C16:1) (periplasm) | 1-Acyl-sn-glycero-3-phosphoglycerol (n-C16:1) + H2O → Glycerophosphoglycerol + H+ + Hexadecenoate (n-C16:1) | periplasm | - | E2348C_0433 | -
cardiolipin synthase (periplasmic, n-C18:0) | 2 Phosphatidylglycerol (dioctadecanoyl, n-C18:0) ⇌ cardiolipin (tetraoctadecanoyl, n-C18:0) + Glycerol | periplasm | - | E2348C_0741 or E2348C_1375 | -
cardiolipin hydrolase (periplasm, n-C18:0) | cardiolipin (tetraoctadecanoyl, n-C18:0) + H2O → H+ + 1,2-dioctadecanoyl-sn-glycerol 3-phosphate + Phosphatidylglycerol (dioctadecanoyl, n-C18:0) | periplasm | - | - | -
Phosphatidate phosphatase (periplasmic, n-C18:0) | H2O + 1,2-dioctadecanoyl-sn-glycerol 3-phosphate → 1,2-Diacyl-sn-glycerol (dioctadecanoyl, n-C18:0) + Phosphate | periplasm | - | E2348C_1470 | -
Phospholipase A1 (phosphatidate, n-C18:0) (periplasm) | H2O + 1,2-dioctadecanoyl-sn-glycerol 3-phosphate → 2-octadecanoyl-sn-glycerol 3-phosphate + octadecanoate (n-C18:0) | periplasm | 3.1.1.32 | E2348C_4121 | -
Phospholipase A2 (phosphatidate, n-C18:0) (periplasm) | H2O + 1,2-dioctadecanoyl-sn-glycerol 3-phosphate → 1-octadecanoyl-sn-glycerol 3-phosphate + H+ + octadecanoate (n-C18:0) | periplasm | 3.1.1.4 | E2348C_4121 | -
Lysophospholipase L1 (2-acylglycerophosphotidate, n-C18:0) (periplasm) | 1-octadecanoyl-sn-glycerol 3-phosphate + H2O → Glycerol 3-phosphate + H+ + octadecanoate (n-C18:0) | periplasm | 3.1.1.5 | E2348C_0433 | -
Phospholipase A1 (phosphatidylglycerol, n-C18:0) (periplasm) | H2O + Phosphatidylglycerol (dioctadecanoyl, n-C18:0) → 2-Acyl-sn-glycero-3-phosphoglycerol (n-C18:0) + H+ + octadecanoate (n-C18:0) | periplasm | - | E2348C_4121 | -
Phospholipase A2 (phosphatidylglycerol, n-C18:0) (periplasm) | H2O + Phosphatidylglycerol (dioctadecanoyl, n-C18:0) → 1-Acyl-sn-glycero-3-phosphoglycerol (n-C18:0) + H+ + octadecanoate (n-C18:0) | periplasm | - | E2348C_4121 | -
Lysophospholipase L1 (2-acylglycerophosphoglycerol, n-C18:0) (periplasm) | 1-Acyl-sn-glycero-3-phosphoglycerol (n-C18:0) + H2O → Glycerophosphoglycerol + H+ + octadecanoate (n-C18:0) | periplasm | - | E2348C_0433 | -
cardiolipin synthase (periplasmic, n-C18:1) | 2 Phosphatidylglycerol (dioctadec-11-enoyl, n-C18:1) ⇌ cardiolipin (tetraoctadec-11-enoyl, n-C18:1) + Glycerol | periplasm | - | E2348C_0741 or E2348C_1375 | -
cardiolipin hydrolase (periplasm, n-C18:1) | cardiolipin (tetraoctadec-11-enoyl, n-C18:1) + H2O → H+ + 1,2-dioctadec-11-enoyl-sn-glycerol 3-phosphate + Phosphatidylglycerol (dioctadec-11-enoyl, n-C18:1) | periplasm | - | - | -
Phosphatidate phosphatase (periplasmic, n-C18:1) | H2O + 1,2-dioctadec-11-enoyl-sn-glycerol 3-phosphate → 1,2-Diacyl-sn-glycerol (dioctadec-11-enoyl, n-C18:1) + Phosphate | periplasm | - | E2348C_1470 | -
Phospholipase A1 (phosphatidate, n-C18:1) (periplasm) | H2O + 1,2-dioctadec-11-enoyl-sn-glycerol 3-phosphate → 2-octadec-11-enoyl-sn-glycerol 3-phosphate + octadecenoate (n-C18:1) | periplasm | - | E2348C_4121 | -
Phospholipase A2 (phosphatidate, n-C18:1) (periplasm) | H2O + 1,2-dioctadec-11-enoyl-sn-glycerol 3-phosphate → 1-octadec-11-enoyl-sn-glycerol 3-phosphate + H+ + octadecenoate (n-C18:1) | periplasm | - | E2348C_4121 | -
Lysophospholipase L1 (2-acylglycerophosphotidate, n-C18:1) (periplasm) | 1-octadec-11-enoyl-sn-glycerol 3-phosphate + H2O → Glycerol 3-phosphate + H+ + octadecenoate (n-C18:1) | periplasm | - | E2348C_0433 | -
Phospholipase A1 (phosphatidylglycerol, n-C18:1) (periplasm) | H2O + Phosphatidylglycerol (dioctadec-11-enoyl, n-C18:1) → 2-Acyl-sn-glycero-3-phosphoglycerol (n-C18:1) + H+ + octadecenoate (n-C18:1) | periplasm | - | E2348C_4121 | -
Phospholipase A2 (phosphatidylglycerol, n-C18:1) (periplasm) | H2O + Phosphatidylglycerol (dioctadec-11-enoyl, n-C18:1) → 1-Acyl-sn-glycero-3-phosphoglycerol (n-C18:1) + H+ + octadecenoate (n-C18:1) | periplasm | - | E2348C_4121 | -
Lysophospholipase L1 (2-acylglycerophosphoglycerol, n-C18:1) (periplasm) | 1-Acyl-sn-glycero-3-phosphoglycerol (n-C18:1) + H2O → Glycerophosphoglycerol + H+ + octadecenoate (n-C18:1) | periplasm | - | E2348C_0433 | -
phosphatidylglycerol phosphate phosphatase (periplasm, n-C14:0) | H2O + Phosphatidylglycerophosphate (ditetradecanoyl, n-C14:0) → Phosphatidylglycerol (ditetradecanoyl, n-C14:0) + Phosphate | periplasm | - | E2348C_0353 or E2348C_1470 | -
phosphatidylglycerol phosphate phosphatase (periplasm, n-C14:1) | H2O + Phosphatidylglycerophosphate (ditetradec-7-enoyl, n-C14:1) → Phosphatidylglycerol (ditetradec-7-enoyl, n-C14:1) + Phosphate | periplasm | - | E2348C_0353 or E2348C_1470 | -
phosphatidylglycerol phosphate phosphatase (periplasm, n-C16:0) | H2O + Phosphatidylglycerophosphate (dihexadecanoyl, n-C16:0) → Phosphatidylglycerol (dihexadecanoyl, n-C16:0) + Phosphate | periplasm | 3.1.3.27 | E2348C_0353 or E2348C_1470 | -
phosphatidylglycerol phosphate phosphatase (periplasm, n-C16:1) | H2O + Phosphatidylglycerophosphate (dihexadec-9-enoyl, n-C16:1) → Phosphatidylglycerol (dihexadec-9-enoyl, n-C16:1) + Phosphate | periplasm | 3.1.3.27 | E2348C_0353 or E2348C_1470 | -
phosphatidylglycerol phosphate phosphatase (periplasm, n-C18:0) | H2O + Phosphatidylglycerophosphate (dioctadecanoyl, n-C18:0) → Phosphatidylglycerol (dioctadecanoyl, n-C18:0) + Phosphate | periplasm | 3.1.3.27 | E2348C_0353 or E2348C_1470 | -
phosphatidylglycerol phosphate phosphatase (periplasm, n-C18:1) | H2O + Phosphatidylglycerophosphate (dioctadec-11-enoyl, n-C18:1) → Phosphatidylglycerol (dioctadec-11-enoyl, n-C18:1) + Phosphate | periplasm | 3.1.3.27 | E2348C_0353 or E2348C_1470 | -
Phospholipase A1 (phosphatidylethanolamine, n-C12:0) (periplasm) | H2O + phosphatidylethanolamine (didodecanoyl, n-C12:0) → 2-Acyl-sn-glycero-3-phosphoethanolamine (n-C12:0) + Dodecanoate (n-C12:0) + H+ | periplasm | - | E2348C_4121 | -
Phospholipase A1 (phosphatidylethanolamine, n-C14:0) (periplasm) | H2O + phosphatidylethanolamine (ditetradecanoyl, n-C14:0) → 2-Acyl-sn-glycero-3-phosphoethanolamine (n-C14:0) + H+ + tetradecanoate (n-C14:0) | periplasm | - | E2348C_4121 | -
Phospholipase A1 (phosphatidylethanolamine, n-C14:1) (periplasm) | H2O + phosphatidylethanolamine (ditetradec-7-enoyl, n-C14:1) → 2-Acyl-sn-glycero-3-phosphoethanolamine (n-C14:1) + H+ + tetradecenoate (n-C14:1) | periplasm | - | E2348C_4121 | -
Phospholipase A1 (phosphatidylethanolamine, n-C16:0) (periplasm) | H2O + phosphatidylethanolamine (dihexadecanoyl, n-C16:0) → 2-Acyl-sn-glycero-3-phosphoethanolamine (n-C16:0) + H+ + Hexadecanoate (n-C16:0) | periplasm | 3.1.1.32 | E2348C_4121 | -
Phospholipase A1 (phosphatidylethanolamine, n-C16:1) (periplasm) | H2O + phosphatidylethanolamine (dihexadec-9enoyl, n-C16:1) → 2-Acyl-sn-glycero-3-phosphoethanolamine (n-C16:1) + H+ + Hexadecenoate (n-C16:1) | periplasm | - | E2348C_4121 | -
Phospholipase A1 (phosphatidylethanolamine, n-C18:0) (periplasm) | H2O + phosphatidylethanolamine (dioctadecanoyl, n-C18:0) → 2-Acyl-sn-glycero-3-phosphoethanolamine (n-C18:0) + H+ + octadecanoate (n-C18:0) | periplasm | 3.1.1.32 | E2348C_4121 | -
Phospholipase A1 (phosphatidylethanolamine, n-C18:1) (periplasm) | H2O + phosphatidylethanolamine (dioctadec-11-enoyl, n-C18:1) → 2-Acyl-sn-glycero-3-phosphoethanolamine (n-C18:1) + H+ + octadecenoate (n-C18:1) | periplasm | - | E2348C_4121 | -
Phospholipase A2 (phosphatidylethanolamine, n-C12:0) (periplasm) | H2O + phosphatidylethanolamine (didodecanoyl, n-C12:0) → 1-Acyl-sn-glycero-3-phosphoethanolamine (n-C12:0) + Dodecanoate (n-C12:0) + H+ | periplasm | - | E2348C_4121 | -
Lysophospholipase L1 (2-acylglycerophosphoethanolamine, n-C12:0) (periplasm) | 1-Acyl-sn-glycero-3-phosphoethanolamine (n-C12:0) + H2O → Dodecanoate (n-C12:0) + sn-Glycero-3-phosphoethanolamine + H+ | periplasm | - | E2348C_0433 | -
Glycerophosphodiester phosphodiesterase (Glycerophosphoethanolamine) | sn-Glycero-3-phosphoethanolamine + H2O → Ethanolamine + Glycerol 3-phosphate + H+ | periplasm | 3.1.4.2, 3.1.4.46 | E2348C_2382 | -
Phospholipase A2 (phosphatidylethanolamine, n-C14:0) (periplasm) | H2O + phosphatidylethanolamine (ditetradecanoyl, n-C14:0) → 1-Acyl-sn-glycero-3-phosphoethanolamine (n-C14:0) + H+ + tetradecanoate (n-C14:0) | periplasm | - | E2348C_4121 | -
Lysophospholipase L1 (2-acylglycerophosphoethanolamine, n-C14:0) (periplasm) | 1-Acyl-sn-glycero-3-phosphoethanolamine (n-C14:0) + H2O → sn-Glycero-3-phosphoethanolamine + H+ + tetradecanoate (n-C14:0) | periplasm | - | E2348C_0433 | -
Phospholipase A2 (phosphatidylethanolamine, n-C14:1) (periplasm) | H2O + phosphatidylethanolamine (ditetradec-7-enoyl, n-C14:1) → 1-Acyl-sn-glycero-3-phosphoethanolamine (n-C14:1) + H+ + tetradecenoate (n-C14:1) | periplasm | - | E2348C_4121 | -
Lysophospholipase L1 (2-acylglycerophosphoethanolamine, n-C14:1) (periplasm) | 1-Acyl-sn-glycero-3-phosphoethanolamine (n-C14:1) + H2O → sn-Glycero-3-phosphoethanolamine + H+ + tetradecenoate (n-C14:1) | periplasm | - | E2348C_0433 | -
Phospholipase A2 (phosphatidylethanolamine, n-C16:0) (periplasm) | H2O + phosphatidylethanolamine (dihexadecanoyl, n-C16:0) → 1-Acyl-sn-glycero-3-phosphoethanolamine (n-C16:0) + H+ + Hexadecanoate (n-C16:0) | periplasm | - | E2348C_4121 | -
Lysophospholipase L1 (2-acylglycerophosphoethanolamine, n-C16:0) (periplasm) | 1-Acyl-sn-glycero-3-phosphoethanolamine (n-C16:0) + H2O → sn-Glycero-3-phosphoethanolamine + H+ + Hexadecanoate (n-C16:0) | periplasm | - | E2348C_0433 | -
Phospholipase A2 (phosphatidylethanolamine, n-C16:1) (periplasm) | H2O + phosphatidylethanolamine (dihexadec-9enoyl, n-C16:1) → 1-Acyl-sn-glycero-3-phosphoethanolamine (n-C16:1) + H+ + Hexadecenoate (n-C16:1) | periplasm | - | E2348C_4121 | -
Lysophospholipase L1 (2-acylglycerophosphoethanolamine, n-C16:1) (periplasm) | 1-Acyl-sn-glycero-3-phosphoethanolamine (n-C16:1) + H2O → sn-Glycero-3-phosphoethanolamine + H+ + Hexadecenoate (n-C16:1) | periplasm | - | E2348C_0433 | -
Phospholipase A2 (phosphatidylethanolamine, n-C18:0) (periplasm) | H2O + phosphatidylethanolamine (dioctadecanoyl, n-C18:0) → 1-Acyl-sn-glycero-3-phosphoethanolamine (n-C18:0) + H+ + octadecanoate (n-C18:0) | periplasm | - | E2348C_4121 | -
Lysophospholipase L1 (2-acylglycerophosphoethanolamine, n-C18:0) (periplasm) | 1-Acyl-sn-glycero-3-phosphoethanolamine (n-C18:0) + H2O → sn-Glycero-3-phosphoethanolamine + H+ + octadecanoate (n-C18:0) | periplasm | - | E2348C_0433 | -
Phospholipase A2 (phosphatidylethanolamine, n-C18:1) (periplasm) | H2O + phosphatidylethanolamine (dioctadec-11-enoyl, n-C18:1) → 1-Acyl-sn-glycero-3-phosphoethanolamine (n-C18:1) + H+ + octadecenoate (n-C18:1) | periplasm | - | E2348C_4121 | -
Lysophospholipase L1 (2-acylglycerophosphoethanolamine, n-C18:1) (periplasm) | 1-Acyl-sn-glycero-3-phosphoethanolamine (n-C18:1) + H2O → sn-Glycero-3-phosphoethanolamine + H+ + octadecenoate (n-C18:1) | periplasm | - | E2348C_0433 | -

Subsystem: Glycerophospholipid metabolism